Andres (Talon-Jost/SynCom): m-cresol degradation
Organism: an organism or community that the file does not name
10 reactions and 19 genes.

1. 4-Hydroxybenzaldehyde:NADP+ oxidoreductase, EC 1.2.1.7
   H2O + NADP + p-Hydroxybenzaldehyde <-> 2 H+ + NADPH + 4-Hydroxybenzoate  (cytosol)
   Genes: gnl_DSMZ_unitig_0_quiver_consensus_6630116_6631471

2. benzaldehyde:NADP+ oxidoreductase, EC 1.2.1.7
   H2O + NADP + Benzaldehyde <-> 2 H+ + NADPH + Benzoate  (cytosol)
   Genes: gnl_DSMZ_unitig_0_quiver_consensus_6630116_6631471

3. Phenylethylalcohol:NAD+ oxidoreductase, EC 1.1.1.1
   NAD + 2-phenylethanol <-> H+ + NADH + alpha-Tolualdehyde  (cytosol)
   Genes: gnl_DSMZ_unitig_0_quiver_consensus_1353390_1354496

4. 4-Hydroxyphenylethanol:NAD+ oxidoreductase, EC 1.1.1.1
   NAD + Tyrosol <-> H+ + NADH + 4-Hydroxyphenylacetaldehyde  (cytosol)
   Genes: gnl_DSMZ_unitig_0_quiver_consensus_1353390_1354496

5. p-Methylbenzaldehyde:NADP+ oxidoreductase, EC 1.2.1.28
   H2O + NADP + p-Tolualdehyde <-> 2 H+ + NADPH + Toluate  (cytosol)
   Genes: gnl_DSMZ_unitig_0_quiver_consensus_1266793_1265372 or gnl_DSMZ_unitig_0_quiver_consensus_1271596_1270181 or gnl_DSMZ_unitig_0_quiver_consensus_2336076_2337554 or gnl_DSMZ_unitig_0_quiver_consensus_240730_242166 or gnl_DSMZ_unitig_0_quiver_consensus_2675802_2677316 or gnl_DSMZ_unitig_0_quiver_consensus_3129301_3130752 or gnl_DSMZ_unitig_0_quiver_consensus_3474543_3475964 or gnl_DSMZ_unitig_0_quiver_consensus_3929091_3930542 or gnl_DSMZ_unitig_0_quiver_consensus_398718_397255 or gnl_DSMZ_unitig_0_quiver_consensus_4062040_4060589 or gnl_DSMZ_unitig_0_quiver_consensus_4098368_4096917 or gnl_DSMZ_unitig_0_quiver_consensus_4192422_4190947 or gnl_DSMZ_unitig_0_quiver_consensus_5575875_5574460 or gnl_DSMZ_unitig_0_quiver_consensus_5932829_5931387 or gnl_DSMZ_unitig_0_quiver_consensus_6231957_6233459 or gnl_DSMZ_unitig_0_quiver_consensus_6529508_6530965 or gnl_DSMZ_unitig_0_quiver_consensus_6630116_6631471 or gnl_DSMZ_unitig_0_quiver_consensus_6859512_6858040

6. Benzaldehyde dehydrogenase, EC 1.2.1.7
   H2O + NAD + p-Tolualdehyde <-> 2 H+ + NADH + Toluate  (cytosol)
   Genes: gnl_DSMZ_unitig_0_quiver_consensus_6630116_6631471

7. rxn03934, EC 1.2.1.28
   H2O + NADP + o-Tolualdehyde <-> 2 H+ + NADPH + o-Toluate  (cytosol)
   Genes: gnl_DSMZ_unitig_0_quiver_consensus_1266793_1265372 or gnl_DSMZ_unitig_0_quiver_consensus_1271596_1270181 or gnl_DSMZ_unitig_0_quiver_consensus_2336076_2337554 or gnl_DSMZ_unitig_0_quiver_consensus_240730_242166 or gnl_DSMZ_unitig_0_quiver_consensus_2675802_2677316 or gnl_DSMZ_unitig_0_quiver_consensus_3129301_3130752 or gnl_DSMZ_unitig_0_quiver_consensus_3474543_3475964 or gnl_DSMZ_unitig_0_quiver_consensus_3929091_3930542 or gnl_DSMZ_unitig_0_quiver_consensus_398718_397255 or gnl_DSMZ_unitig_0_quiver_consensus_4062040_4060589 or gnl_DSMZ_unitig_0_quiver_consensus_4098368_4096917 or gnl_DSMZ_unitig_0_quiver_consensus_4192422_4190947 or gnl_DSMZ_unitig_0_quiver_consensus_5575875_5574460 or gnl_DSMZ_unitig_0_quiver_consensus_5932829_5931387 or gnl_DSMZ_unitig_0_quiver_consensus_6231957_6233459 or gnl_DSMZ_unitig_0_quiver_consensus_6529508_6530965 or gnl_DSMZ_unitig_0_quiver_consensus_6630116_6631471 or gnl_DSMZ_unitig_0_quiver_consensus_6859512_6858040

8. rxn03935, EC 1.2.1.28
   H2O + NADP + m-Tolualdehyde <-> 2 H+ + NADPH + m-toluate  (cytosol)
   Genes: gnl_DSMZ_unitig_0_quiver_consensus_1266793_1265372 or gnl_DSMZ_unitig_0_quiver_consensus_1271596_1270181 or gnl_DSMZ_unitig_0_quiver_consensus_2336076_2337554 or gnl_DSMZ_unitig_0_quiver_consensus_240730_242166 or gnl_DSMZ_unitig_0_quiver_consensus_2675802_2677316 or gnl_DSMZ_unitig_0_quiver_consensus_3129301_3130752 or gnl_DSMZ_unitig_0_quiver_consensus_3474543_3475964 or gnl_DSMZ_unitig_0_quiver_consensus_3929091_3930542 or gnl_DSMZ_unitig_0_quiver_consensus_398718_397255 or gnl_DSMZ_unitig_0_quiver_consensus_4062040_4060589 or gnl_DSMZ_unitig_0_quiver_consensus_4098368_4096917 or gnl_DSMZ_unitig_0_quiver_consensus_4192422_4190947 or gnl_DSMZ_unitig_0_quiver_consensus_5575875_5574460 or gnl_DSMZ_unitig_0_quiver_consensus_5932829_5931387 or gnl_DSMZ_unitig_0_quiver_consensus_6231957_6233459 or gnl_DSMZ_unitig_0_quiver_consensus_6529508_6530965 or gnl_DSMZ_unitig_0_quiver_consensus_6630116_6631471 or gnl_DSMZ_unitig_0_quiver_consensus_6859512_6858040

9. Benzaldehyde dehydrogenase, EC 1.2.1.7
   H2O + NAD + m-Tolualdehyde <-> 2 H+ + NADH + m-toluate  (cytosol)
   Genes: gnl_DSMZ_unitig_0_quiver_consensus_6630116_6631471

10. 3-hydroxybenzaldehyde:NADP+ oxidoreductase, EC 1.2.1.7
   H2O + NADP + 3-Hydroxybenzaldehyde <-> 2 H+ + NADPH + 3-Hydroxybenzoate  (cytosol)
   Genes: gnl_DSMZ_unitig_0_quiver_consensus_6630116_6631471